workspaceWorkingMsiModel25Aug (franciscozorrilla/Chalmers-iGEM2018), a genome-scale metabolic model of an organism or community that the file does not name: subsystems with one or two reactions

Nitrogen metabolism
- m01596c + m02040c <-> m01421c. HMR_5407 (EC 4.2.1.1), no gene assigned.

Fatty acid desaturation (odd-chain)
- m02039c + m02101c + m02555c + m02630c -> m00004c + 2 m02040c + m02554c. Stearoyl Coenzyme A 9-Desaturase (EC 1.14.19.1), no gene assigned.
- m02039c + m02101c + m02555c + m02630c -> m01237c + 2 m02040c + m02554c. Stearoyl Coenzyme A 9-Desaturase (EC 1.14.19.1), no gene assigned.

Carnitine shuttle (mitochondrial)
- m01597c + m02388c -> m02348c + m02391c. HMR_2745 (EC 2.3.1.7), no gene assigned.

Glucocorticoid biosynthesis
- m02552c + m02763c -> m02039c + m02553c + m02760c. 3Beta-Hydroxy-Delta5-Steroid Dehydrogenase (EC 1.1.1.145), no gene assigned.
- m02760c -> m02769c. Steroid Delta-Isomerase (EC 5.3.3.1), no gene assigned.

Bile acid recycling
- m02039c + m02040c + m02951c -> m02000c + m02946c. Steryl-Sulfatase (EC 3.1.6.2), no gene assigned.
- m01371c + m01445c + m01597c -> m01334c + m01514c + m02759c. HMR_1848 (EC 6.2.1.7), no gene assigned.

Transport, extracellular
- 2 m01371c + 2 m02040c -> 2 m01285c + 2 m02751c. HMR_1853, no gene assigned.

Ascorbate and aldarate metabolism
- m01655c + m02039c + m02555c -> m01368c + m02554c. HMR_6396, no gene assigned.

Vitamin B12 metabolism
- m01371c + m01599m + m02039c <-> m01598m + m03057c. HMR_8615 (EC 2.5.1.17), no gene assigned.
- m01371c + m01598m + m02039c <-> m01600m + m03057c. HMR_8616 (EC 2.5.1.17), no gene assigned.

Miscellaneous
- m02041c + m02470c -> m01831c + 2 m02040c. HMR_4201 (EC 1.11.1.6, 1.11.1.7), no gene assigned.
- m02470c + m02552c -> m01831c + m02039c + m02553c. HMR_4202 (EC 1.1.1.244), no gene assigned.